36834.9 (emmamglass/ProbioticsAndWomensHealth): Taurine and hypotaurine metabolism
Organism: Clostridium celatum
3 reactions and 5 genes.
The model file names no subsystems; reactions are grouped by the subsystem or pathway that their identifiers have in BiGG, VMH, KEGG or MetaCyc, so a group may be only a fragment of its pathway.
Identifiers like csep:CP523_00865 are KEGG genes, often of other species, which seem to stand in for this genome's matching genes.

- Phosphate + Acetyl-CoA <=> CoA + Acetylphosphate in the cytosol. Acetyl-Coa:Phosphate Acetyltransferase (EC 2.3.1.8), encoded by csep:CP523_00865 or rtg:NCTC13098_06494.
- ATP + Acetate <=> ADP + Acetylphosphate in the cytosol. Acetate Kinase (Ec:2.7.2.1) (EC 2.7.2.15), encoded by cia:BEN51_04330 or cia:BEN51_05545.
- Taurine + (5-L-Glutamyl)-peptide <=> 5-Glutamyl-taurine + Peptide in the cytosol. (5-L-Glutamyl)-Peptide:Taurine 5-Glutamyltransferase (EC 2.3.2.2), encoded by hpaz:K756_11830.

Genes: csep:CP523_00865, rtg:NCTC13098_06494, hpaz:K756_11830, cia:BEN51_04330, cia:BEN51_05545